A KEGG organism pathway
Organism: Aceticella autotrophica (Prokaryotes > Bacteria > Clostridia > Aceticella)
Derived from the reference map by orthology, which does not show that the pathway is active here.
Only part of this genome's gene assignments is listed here. (part 2 of 2)

Further reactions
* L-Glutamate <=> L-Glutamyl-tRNA(Glu). tRNA(Glu) + L-Glutamate + ATP <=> L-Glutamyl-tRNA(Glu) + Diphosphate + AMP (R05578, EC 6.1.1.17). Catalysed by glutamyl-tRNA synthetase: ACETAC_07665.
* Glycine <=> L-Serine. 5,10-Methylenetetrahydrofolate + Glycine + H2O <=> Tetrahydrofolate + L-Serine (R00945, EC 2.1.2.1). Catalysed by glycine hydroxymethyltransferase: ACETAC_09115.
* Glycine <=> Ammonia. Glycine + Tetrahydrofolate + NAD+ <=> 5,10-Methylenetetrahydrofolate + Ammonia + CO2 + NADH + H+ (R01221, EC 1.4.1.27). Catalysed by dihydrolipoyl dehydrogenase: lpdA (ACETAC_02245), lpdA (ACETAC_10560); glycine cleavage system H protein: gcvH (ACETAC_10635), gcvH (ACETAC_10870).
* D-Fructose 6-phosphate <=> D-Mannose 6-phosphate. D-Mannose 6-phosphate <=> D-Fructose 6-phosphate (R00772, EC 5.3.1.8). Catalysed by mannose-6-phosphate isomerase: ACETAC_02695.
* D-Mannose 6-phosphate <=> D-Mannose 1-phosphate (R01818, EC 5.4.2.8). Catalysed by phosphomannomutase / phosphoglucomutase: ACETAC_03805; mannose-1-phosphate guanylyltransferase / phosphomannomutase: ACETAC_07910.
* D-Mannose 1-phosphate <=> GDP-mannose. GTP + D-Mannose 1-phosphate <=> Diphosphate + GDP-mannose (R00885, EC 2.7.7.13). Catalysed by mannose-1-phosphate guanylyltransferase: ACETAC_11015; mannose-1-phosphate guanylyltransferase / phosphomannomutase: ACETAC_07910.
* Anthraniloyl-CoA <=> 2-Methylquinolin-4-ol. Anthraniloyl-CoA + 2 Malonyl-CoA <=> 2-Methylquinolin-4-ol + 3 CO2 + 3 CoA (R12049, EC 2.3.1.-). Catalysed by acyl carrier protein: acpP (ACETAC_06930).
* Indoleglycerol phosphate <=> Indole. Indoleglycerol phosphate <=> Indole + D-Glyceraldehyde 3-phosphate (R02340, EC 4.2.1.20). Catalysed by tryptophan synthase alpha chain: ACETAC_05070; tryptophan synthase beta chain: trpB.
* L-Methionine <=> S-Adenosyl-L-methionine. Orthophosphate + Diphosphate + S-Adenosyl-L-methionine <=> ATP + L-Methionine + H2O (R00177, EC 2.5.1.6). Catalysed by S-adenosylmethionine synthetase: ACETAC_03535.
* Citrate <=> cis-Aconitate. Citrate <=> cis-Aconitate + H2O (R01325, EC 4.2.1.3). Catalysed by aconitate hydratase: ACETAC_08440.
* cis-Aconitate <=> Isocitrate. Isocitrate <=> cis-Aconitate + H2O (R01900, EC 4.2.1.3). Catalysed by aconitate hydratase: ACETAC_08440.
* L-Arogenate <=> L-Phenylalanine. L-Arogenate <=> L-Phenylalanine + H2O + CO2 (R00691, EC 4.2.1.51). Catalysed by prephenate dehydratase: pheA.
* trans,trans-Farnesyl diphosphate <=> di-trans,poly-cis-Undecaprenyl diphosphate. trans,trans-Farnesyl diphosphate + 8 Isopentenyl diphosphate <=> di-trans,poly-cis-Undecaprenyl diphosphate + 8 Diphosphate (R06447, EC 2.5.1.31). Catalysed by undecaprenyl diphosphate synthase: ACETAC_05210, uppS (ACETAC_06565).
* Acyl-carrier protein + Malonyl-CoA <=> Malonyl-[acyl-carrier protein]. Malonyl-CoA + Acyl-carrier protein <=> CoA + Malonyl-[acyl-carrier protein] (R01626, EC 2.3.1.39). Catalysed by [acyl-carrier-protein] S-malonyltransferase: fabD (ACETAC_06940).
* Acetyl-CoA <=> Malonyl-CoA. ATP + Acetyl-CoA + HCO3- <=> ADP + Orthophosphate + Malonyl-CoA (R00742, EC 6.4.1.2). Catalysed by acetyl-CoA carboxylase, biotin carboxylase subunit: accC (ACETAC_02300).
* Malonyl-CoA <=> Dodecanoyl-[acyl-carrier protein]. Malonyl-CoA + Acetyl-CoA <=> Dodecanoyl-[acyl-carrier protein] (R11671). Catalysed by 3-oxoacyl-[acyl-carrier protein] reductase: ACETAC_00280, fabG (ACETAC_06935); [acyl-carrier-protein] S-malonyltransferase: fabD.
* L-Aspartate <=> Oxaloacetate. L-Aspartate + 2-Oxoglutarate <=> Oxaloacetate + L-Glutamate (R00355, EC 2.6.1.1). Catalysed by aspartate aminotransferase: ACETAC_05430.
* Oxaloacetate <=> Phosphoenolpyruvate. ATP + Oxaloacetate <=> ADP + Phosphoenolpyruvate + CO2 (R00341, EC 4.1.1.49). Catalysed by phosphoenolpyruvate carboxykinase (ATP): pckA (ACETAC_00715).
* Pyruvate <=> Phosphoenolpyruvate. ATP + Pyruvate + H2O <=> AMP + Phosphoenolpyruvate + Orthophosphate (R00199, EC 2.7.9.2). Catalysed by pyruvate, water dikinase: ppsA (ACETAC_02185).
* Pyruvate <=> Phosphoenolpyruvate. ATP + Pyruvate <=> ADP + Phosphoenolpyruvate (R00200, EC 2.7.1.40). Catalysed by pyruvate kinase: pyk (ACETAC_04670).
* Pyruvate <=> Acetyl-CoA. Pyruvate + CoA + NAD+ <=> Acetyl-CoA + CO2 + NADH + H+ (R00209, EC 1.2.1.104). Catalysed by dihydrolipoyl dehydrogenase: lpdA.
* Pyruvate <=> Acetyl-CoA. 2 Reduced ferredoxin + Acetyl-CoA + CO2 + 2 H+ <=> 2 Oxidized ferredoxin + Pyruvate + CoA (R01196, EC 1.2.7.1, 1.2.7.11). Catalysed by 2-oxoglutarate/2-oxoacid ferredoxin oxidoreductase subunit alpha: ACETAC_10430; 2-oxoglutarate/2-oxoacid ferredoxin oxidoreductase subunit beta: ACETAC_10425; pyruvate-ferredoxin/flavodoxin oxidoreductase: nifJ (ACETAC_08470).
* L-Tyrosine <=> 3-(4-Hydroxyphenyl)pyruvate. L-Tyrosine + 2-Oxoglutarate <=> 3-(4-Hydroxyphenyl)pyruvate + L-Glutamate (R00734, EC 2.6.1.1, 2.6.1.9). Catalysed by aspartate aminotransferase: ACETAC_05430; histidinol-phosphate aminotransferase: ACETAC_09160.
* Dimethylallyl diphosphate <=> tRNA containing 6-isopentenyladenosine. Dimethylallyl diphosphate + tRNA adenine <=> Diphosphate + tRNA containing 6-isopentenyladenosine (R01122, EC 2.5.1.75). Catalysed by tRNA dimethylallyltransferase: miaA (ACETAC_05585).
* Dimethylallyl diphosphate <=> 1-Hydroxy-2-methyl-2-butenyl 4-diphosphate. Dimethylallyl diphosphate + 2 Oxidized ferredoxin + H2O <=> 1-Hydroxy-2-methyl-2-butenyl 4-diphosphate + 2 Reduced ferredoxin + 2 H+ (R08210, EC 1.17.7.4). Catalysed by 4-hydroxy-3-methylbut-2-en-1-yl diphosphate reductase: ACETAC_05555.
* 2-Oxoglutarate <=> Succinyl-CoA. 2 Reduced ferredoxin + Succinyl-CoA + CO2 + 2 H+ <=> 2 Oxidized ferredoxin + 2-Oxoglutarate + CoA (R01197, EC 1.2.7.11, 1.2.7.3). Catalysed by 2-oxoglutarate/2-oxoacid ferredoxin oxidoreductase subunit alpha: ACETAC_10430; 2-oxoglutarate/2-oxoacid ferredoxin oxidoreductase subunit beta: ACETAC_10425; 2-oxoglutarate ferredoxin oxidoreductase subunit delta: ACETAC_10435; 2-oxoglutarate ferredoxin oxidoreductase subunit gamma: ACETAC_10420.
* 2-Oxoglutarate <=> Succinyl-CoA. 2-Oxoglutarate + CoA + NAD+ <=> Succinyl-CoA + CO2 + NADH + H+ (R08549, EC 1.2.1.105). Catalysed by dihydrolipoyl dehydrogenase: lpdA.
* L-Glutamate <=> L-Glutamyl 5-phosphate. ATP + L-Glutamate <=> ADP + L-Glutamyl 5-phosphate (R00239, EC 2.7.2.11). Catalysed by glutamate 5-kinase: proB (ACETAC_06270).
* L-Glutamate <=> N-Acetyl-L-glutamate. Acetyl-CoA + L-Glutamate <=> CoA + N-Acetyl-L-glutamate (R00259, EC 2.3.1.1). Catalysed by glutamate N-acetyltransferase / amino-acid N-acetyltransferase: argJ (ACETAC_00875).
* N-Acetyl-L-glutamate <=> N-Acetyl-L-glutamate 5-phosphate. ATP + N-Acetyl-L-glutamate <=> ADP + N-Acetyl-L-glutamate 5-phosphate (R02649, EC 2.7.2.8). Catalysed by acetylglutamate kinase: argB (ACETAC_00880).
* Protoporphyrin <=> Magnesium protoporphyrin. ATP + Protoporphyrin + Magnesium cation + H2O <=> ADP + Orthophosphate + Magnesium protoporphyrin + 2 H+ (R03877, EC 6.6.1.1). Catalysed by magnesium chelatase subunit D: ACETAC_04930, ACETAC_07950.
* 3-Phospho-D-glycerate <=> 3-Phospho-D-glyceroyl phosphate. ATP + 3-Phospho-D-glycerate <=> ADP + 3-Phospho-D-glyceroyl phosphate (R01512, EC 2.7.2.3). Catalysed by phosphoglycerate kinase: ACETAC_02620.
* 3-Phospho-D-glycerate <=> 3-Phosphonooxypyruvate. 3-Phospho-D-glycerate + NAD+ <=> 3-Phosphonooxypyruvate + NADH + H+ (R01513, EC 1.1.1.95). Catalysed by D-3-phosphoglycerate dehydrogenase / 2-oxoglutarate reductase: ACETAC_09345.
* L-Serine <=> O-Phospho-L-serine. O-Phospho-L-serine + H2O <=> L-Serine + Orthophosphate (R00582, EC 3.1.3.3). Catalysed by phosphoserine phosphatase: ACETAC_05525.
* L-Homocysteine <=> L-Methionine. 5-Methyltetrahydrofolate + L-Homocysteine <=> Tetrahydrofolate + L-Methionine (R00946, EC 2.1.1.13). Catalysed by 5-methyltetrahydrofolate--homocysteine methyltransferase: ACETAC_02215.
* 2-(2'-Methylthio)ethylmalic acid <=> 3-(2'-Methylthio)ethylmalic acid (R08620, EC 4.2.1.170). Catalysed by 3-isopropylmalate/(R)-2-methylmalate dehydratase large subunit: leuC.
* 2-Oxo-5-methylthiopentanoic acid <=> Homomethionine. 2-Oxo-5-methylthiopentanoic acid + L-Amino acid <=> Homomethionine + 2-Oxo acid (R08622, EC 2.6.1.-). Catalysed by branched-chain amino acid aminotransferase: ilvE.
* 2-Phospho-D-glycerate <=> Phosphoenolpyruvate. 2-Phospho-D-glycerate <=> Phosphoenolpyruvate + H2O (R00658, EC 4.2.1.11). Catalysed by enolase 1/2/3: eno (ACETAC_02635).
* 2-Phospho-D-glycerate <=> 3-Phospho-D-glycerate (R01518, EC 5.4.2.12). Catalysed by 2,3-bisphosphoglycerate-independent phosphoglycerate mutase: ACETAC_02630.
* Ammonia <=> L-Glutamine. L-Glutamine + H2O <=> L-Glutamate + Ammonia (R00256, EC 6.3.5.5). Catalysed by carbamoyl-phosphate synthase large subunit: carB; carbamoyl-phosphate synthase small subunit: carA.
* L-Proline <=> (S)-1-Pyrroline-5-carboxylate. L-Proline + NAD+ <=> (S)-1-Pyrroline-5-carboxylate + NADH + H+ (R01248, EC 1.5.1.2). Catalysed by pyrroline-5-carboxylate reductase: proC (ACETAC_05595).
* L-Proline <=> (S)-1-Pyrroline-5-carboxylate. L-Proline + NADP+ <=> (S)-1-Pyrroline-5-carboxylate + NADPH + H+ (R01251, EC 1.5.1.2). Catalysed by pyrroline-5-carboxylate reductase: proC.
* Phosphatidate <=> CDP-diacylglycerol. CTP + Phosphatidate <=> Diphosphate + CDP-diacylglycerol (R01799, EC 2.7.7.41). Catalysed by phosphatidate cytidylyltransferase: ACETAC_05215.
* Phosphatidate <=> 1-Acyl-sn-glycerol 3-phosphate. Phosphatidate + CoA <=> 1-Acyl-sn-glycerol 3-phosphate + Acyl-CoA (R02241, EC 2.3.1.51). Catalysed by 1-acyl-sn-glycerol-3-phosphate acyltransferase: ACETAC_05550.
* 1,2-Diacyl-sn-glycerol <=> Phosphatidate. ATP + 1,2-Diacyl-sn-glycerol <=> ADP + Phosphatidate (R02240, EC 2.7.1.107). Catalysed by diacylglycerol kinase (ATP): ACETAC_08005.
* ADP <=> ATP. ATP + NDP <=> ADP + Nucleoside triphosphate (R00331, EC 2.7.4.6). Catalysed by nucleoside-diphosphate kinase: ndk (ACETAC_03830).
* L-Glutamate 5-semialdehyde <=> L-Glutamyl 5-phosphate. L-Glutamate 5-semialdehyde + Orthophosphate + NADP+ <=> L-Glutamyl 5-phosphate + NADPH + H+ (R03313, EC 1.2.1.41). Catalysed by glutamate-5-semialdehyde dehydrogenase: ACETAC_06265.
* N-Acetyl-L-glutamate 5-semialdehyde <=> N-Acetyl-L-glutamate 5-phosphate. N-Acetyl-L-glutamate 5-semialdehyde + Orthophosphate + NADP+ <=> N-Acetyl-L-glutamate 5-phosphate + NADPH + H+ (R03443, EC 1.2.1.38). Catalysed by N-acetyl-gamma-glutamyl-phosphate reductase: ACETAC_00870.
* S-Adenosylmethioninamine + Putrescine <=> Spermidine. S-Adenosylmethioninamine + Putrescine <=> 5'-Methylthioadenosine + Spermidine (R01920, EC 2.5.1.16). Catalysed by spermidine synthase: speE (ACETAC_05490).
* sn-Glycerol 3-phosphate <=> Glycerone phosphate. sn-Glycerol 3-phosphate + NAD+ <=> Glycerone phosphate + NADH + H+ (R00842, EC 1.1.1.94). Catalysed by glycerol-3-phosphate dehydrogenase (NAD(P)+): ACETAC_03455.
* sn-Glycerol 3-phosphate <=> Glycerone phosphate. sn-Glycerol 3-phosphate + NADP+ <=> Glycerone phosphate + NADPH + H+ (R00844, EC 1.1.1.94). Catalysed by glycerol-3-phosphate dehydrogenase (NAD(P)+): ACETAC_03455.
* sn-Glycerol 3-phosphate <=> 1-Acyl-sn-glycerol 3-phosphate. Acyl phosphate + sn-Glycerol 3-phosphate <=> 1-Acyl-sn-glycerol 3-phosphate + Orthophosphate (R12241, EC 2.3.1.275). Catalysed by acyl phosphate:glycerol-3-phosphate acyltransferase: ACETAC_03450.
* D-Ribulose 5-phosphate <=> D-Xylulose 5-phosphate (R01529, EC 5.1.3.1). Catalysed by ribulose-phosphate 3-epimerase: ACETAC_07065.
* D-Fructose 6-phosphate <=> D-Fructose 1,6-bisphosphate. ATP + D-Fructose 6-phosphate <=> ADP + D-Fructose 1,6-bisphosphate (R00756, EC 2.7.1.11). Catalysed by 6-phosphofructokinase 1: pfkA (ACETAC_04665); ATP-dependent phosphofructokinase / diphosphate-dependent phosphofructokinase: ACETAC_01750.
* D-Fructose 1,6-bisphosphate <=> Glycerone phosphate + D-Glyceraldehyde 3-phosphate (R01068, EC 4.1.2.13). Catalysed by fructose 1,6-bisphosphate aldolase/phosphatase: ACETAC_02220; fructose-bisphosphate aldolase, class II: ACETAC_09275; fructose-bisphosphate aldolase / 6-deoxy-5-ketofructose 1-phosphate synthase: ACETAC_00835.
* D-Glyceraldehyde 3-phosphate <=> Glycerone phosphate (R01015, EC 5.3.1.1). Catalysed by triosephosphate isomerase (TIM): ACETAC_02625.
* D-Glyceraldehyde 3-phosphate <=> 3-Phospho-D-glyceroyl phosphate. D-Glyceraldehyde 3-phosphate + Orthophosphate + NAD+ <=> 3-Phospho-D-glyceroyl phosphate + NADH + H+ (R01061, EC 1.2.1.12). Catalysed by glyceraldehyde 3-phosphate dehydrogenase (phosphorylating): gap (ACETAC_02615).
* D-Glyceraldehyde 3-phosphate + D-Fructose 6-phosphate <=> D-Erythrose 4-phosphate + D-Xylulose 5-phosphate. D-Fructose 6-phosphate + D-Glyceraldehyde 3-phosphate <=> D-Erythrose 4-phosphate + D-Xylulose 5-phosphate (R01067, EC 2.2.1.1). Catalysed by transketolase: tkt (ACETAC_03960).
* D-Glyceraldehyde 3-phosphate + Sedoheptulose 7-phosphate <=> D-Xylulose 5-phosphate + D-Ribose 5-phosphate. Sedoheptulose 7-phosphate + D-Glyceraldehyde 3-phosphate <=> D-Ribose 5-phosphate + D-Xylulose 5-phosphate (R01641, EC 2.2.1.1). Catalysed by transketolase: tkt.
* D-Ribose 5-phosphate <=> 5-Phospho-alpha-D-ribose 1-diphosphate. ATP + D-Ribose 5-phosphate <=> AMP + 5-Phospho-alpha-D-ribose 1-diphosphate (R01049, EC 2.7.6.1). Catalysed by ribose-phosphate pyrophosphokinase: ACETAC_00605.
* D-Glyceraldehyde 3-phosphate + Sedoheptulose 7-phosphate <=> D-Erythrose 4-phosphate + D-Fructose 6-phosphate. Sedoheptulose 7-phosphate + D-Glyceraldehyde 3-phosphate <=> D-Erythrose 4-phosphate + D-Fructose 6-phosphate (R08575, EC 2.2.1.2). Catalysed by transaldolase: fsa (ACETAC_09270).
* D-Fructose 6-phosphate <=> D-Fructose 1,6-bisphosphate. D-Fructose 1,6-bisphosphate + H2O <=> D-Fructose 6-phosphate + Orthophosphate (R00762, EC 3.1.3.11). Catalysed by fructose 1,6-bisphosphate aldolase/phosphatase: ACETAC_02220.
* D-Fructose 1,6-bisphosphate <=> 6-Deoxy-5-ketofructose 1-phosphate. Methylglyoxal + D-Fructose 1,6-bisphosphate <=> D-Glyceraldehyde 3-phosphate + 6-Deoxy-5-ketofructose 1-phosphate (R10049, EC 2.2.1.11). Catalysed by fructose-bisphosphate aldolase / 6-deoxy-5-ketofructose 1-phosphate synthase: ACETAC_00835.
* D-Fructose 6-phosphate <=> D-Fructose 1,6-bisphosphate. Diphosphate + D-Fructose 6-phosphate <=> Orthophosphate + D-Fructose 1,6-bisphosphate (R00764, EC 2.7.1.90). Catalysed by ATP-dependent phosphofructokinase / diphosphate-dependent phosphofructokinase: ACETAC_01750.
* 2-Oxoadipate <=> Glutaryl-CoA. 2-Oxoadipate + CoA + NAD+ <=> Glutaryl-CoA + CO2 + NADH + H+ (R01933, EC 1.2.1.-). Catalysed by dihydrolipoyl dehydrogenase: lpdA.
* Indole <=> L-Tryptophan. L-Serine + Indole <=> L-Tryptophan + H2O (R00674, EC 4.2.1.20). Catalysed by tryptophan synthase alpha chain: ACETAC_05070; tryptophan synthase beta chain: trpB.
* S-Adenosyl-L-methionine <=> S-Adenosylmethioninamine. S-Adenosyl-L-methionine + H+ <=> S-Adenosylmethioninamine + CO2 (R00178, EC 4.1.1.50). Catalysed by S-adenosylmethionine decarboxylase: ACETAC_05560.
* L-Arginine <=> Agmatine. L-Arginine <=> Agmatine + CO2 (R00566, EC 4.1.1.19). Catalysed by arginine decarboxylase: ACETAC_00695, ACETAC_07700.
* Agmatine <=> Putrescine. Agmatine + H2O <=> Putrescine + Urea (R01157, EC 3.5.3.11). Catalysed by agmatinase: speB (ACETAC_05495).
* Prephenate <=> 3-(4-Hydroxyphenyl)pyruvate. Prephenate + NAD+ <=> 3-(4-Hydroxyphenyl)pyruvate + CO2 + NADH + H+ (R01728, EC 1.3.1.12). Catalysed by prephenate dehydrogenase: ACETAC_03730.
* Isocitrate <=> Oxalosuccinate. Isocitrate + NADP+ <=> Oxalosuccinate + NADPH + H+ (R01899, EC 1.1.1.42). Catalysed by isocitrate dehydrogenase: ACETAC_08465.
* Oxalosuccinate <=> 2-Oxoglutarate. Oxalosuccinate <=> 2-Oxoglutarate + CO2 (R00268, EC 1.1.1.42). Catalysed by isocitrate dehydrogenase: ACETAC_08465.
* (S)-Malate <=> Fumarate. (S)-Malate <=> Fumarate + H2O (R01082, EC 4.2.1.2). Catalysed by fumarate hydratase subunit alpha: ACETAC_09380; fumarate hydratase subunit beta: ACETAC_09375.
* D-Glucose 1-phosphate <=> alpha-D-Glucose 6-phosphate (R00959, EC 5.4.2.2). Catalysed by phosphoglucomutase: ACETAC_05405; phosphomannomutase / phosphoglucomutase: ACETAC_03805.
* alpha-D-Glucose 6-phosphate <=> beta-D-Glucose 6-phosphate (R02739, EC 5.3.1.9). Catalysed by glucose-6-phosphate isomerase: ACETAC_04395.
* alpha-D-Glucose 6-phosphate <=> beta-D-Fructose 6-phosphate (R02740, EC 5.3.1.9). Catalysed by glucose-6-phosphate isomerase: ACETAC_04395.
* alpha-D-Glucose 6-phosphate <=> D-Fructose 6-phosphate (R13199, EC 5.3.1.9). Catalysed by glucose-6-phosphate isomerase: ACETAC_04395.
* D-Glucose 1-phosphate <=> D-Glucose 6-phosphate (R08639, EC 5.4.2.2). Catalysed by phosphoglucomutase: ACETAC_05405; phosphomannomutase / phosphoglucomutase: ACETAC_03805.
* D-Glucose 6-phosphate <=> D-Glucose. ATP + D-Glucose <=> ADP + D-Glucose 6-phosphate (R00299, EC 2.7.1.2). Catalysed by glucokinase: ACETAC_09365.
* D-Glucose 6-phosphate <=> D-Fructose 6-phosphate (R00771, EC 5.3.1.9). Catalysed by glucose-6-phosphate isomerase: ACETAC_04395.
* Starch <=> D-Glucose 1-phosphate. Starch + Orthophosphate <=> Amylose + D-Glucose 1-phosphate (R02111, EC 2.4.1.1). Catalysed by glycogen phosphorylase: ACETAC_02060, glgP (ACETAC_04400); pullulanase: pulA (ACETAC_00940).
* L-Homoserine <=> O-Succinyl-L-homoserine. Succinyl-CoA + L-Homoserine <=> CoA + O-Succinyl-L-homoserine (R01777, EC 2.3.1.46). Catalysed by homoserine O-succinyltransferase/O-acetyltransferase: metA (ACETAC_02790).
* Aminofructose 6-phosphate <=> Iminoerythrose 4-phosphate. Aminofructose 6-phosphate + D-Ribose 5-phosphate <=> Iminoerythrose 4-phosphate + Sedoheptulose 7-phosphate (R06590, EC 2.2.1.1). Catalysed by transketolase: tkt.
* AMP <=> ADP. ATP + AMP <=> 2 ADP (R00127, EC 2.7.4.3). Catalysed by adenylate kinase: ACETAC_09865.
* IMP <=> 1-(5'-Phosphoribosyl)-5-formamido-4-imidazolecarboxamide. IMP + H2O <=> 1-(5'-Phosphoribosyl)-5-formamido-4-imidazolecarboxamide (R01127, EC 3.5.4.10). Catalysed by phosphoribosylaminoimidazolecarboxamide formyltransferase / IMP cyclohydrolase: purH (ACETAC_08700).
* IMP <=> Xanthosine 5'-phosphate. IMP + NAD+ + H2O <=> Xanthosine 5'-phosphate + NADH + H+ (R01130, EC 1.1.1.205). Catalysed by IMP dehydrogenase: guaB (ACETAC_08740).
* Xanthosine 5'-phosphate <=> Xanthine. Xanthosine 5'-phosphate + Diphosphate <=> Xanthine + 5-Phospho-alpha-D-ribose 1-diphosphate (R02142, EC 2.4.2.8). Catalysed by hypoxanthine phosphoribosyltransferase: hpt (ACETAC_10355).
* Xanthosine 5'-phosphate <=> Xanthosine. Xanthosine 5'-phosphate + H2O <=> Xanthosine + Orthophosphate (R02719, EC 3.1.3.5). Catalysed by 5'/3'-nucleotidase: surE (ACETAC_05515).
* Xanthosine <=> Xanthine. Xanthosine + Orthophosphate <=> Xanthine + alpha-D-Ribose 1-phosphate (R02297, EC 2.4.2.1). Catalysed by purine-nucleoside phosphorylase: deoD (ACETAC_02690).
* L-Asparagine <=> L-Aspartate. ATP + L-Aspartate + L-Glutamine + H2O <=> AMP + Diphosphate + L-Asparagine + L-Glutamate (R00578, EC 6.3.5.4). Catalysed by asparagine synthase (glutamine-hydrolysing): asnB (ACETAC_07265), asnB (ACETAC_09110).
* Ethanol <=> Acetaldehyde. Ethanol + NAD+ <=> Acetaldehyde + NADH + H+ (R00754, EC 1.1.1.1). Catalysed by alcohol dehydrogenase, propanol-preferring: ACETAC_08230.
* 5-Phosphoribosylamine <=> 5-Phospho-alpha-D-ribose 1-diphosphate. 5-Phosphoribosylamine + Diphosphate + L-Glutamate <=> L-Glutamine + 5-Phospho-alpha-D-ribose 1-diphosphate + H2O (R01072, EC 2.4.2.14). Catalysed by amidophosphoribosyltransferase: ACETAC_08715.
* L-Leucine <=> 4-Methyl-2-oxopentanoate. L-Leucine + 2-Oxoglutarate <=> 4-Methyl-2-oxopentanoate + L-Glutamate (R01090, EC 2.6.1.42). Catalysed by branched-chain amino acid aminotransferase: ilvE.
* beta-D-Glucose <=> beta-D-Glucose 6-phosphate. ATP + beta-D-Glucose <=> ADP + beta-D-Glucose 6-phosphate (R01600, EC 2.7.1.2). Catalysed by glucokinase: ACETAC_09365.
* alpha-D-Glucose <=> alpha-D-Glucose 6-phosphate. ATP + alpha-D-Glucose <=> ADP + alpha-D-Glucose 6-phosphate (R01786, EC 2.7.1.2). Catalysed by glucokinase: ACETAC_09365.
* N-Acetylornithine <=> N-Acetyl-L-glutamate 5-semialdehyde. N-Acetylornithine + 2-Oxoglutarate <=> N-Acetyl-L-glutamate 5-semialdehyde + L-Glutamate (R02283, EC 2.6.1.11). Catalysed by acetylornithine/N-succinyldiaminopimelate aminotransferase: ACETAC_00885.
* 5-Phosphoribosylamine <=> 5'-Phosphoribosylglycinamide. ATP + 5-Phosphoribosylamine + Glycine <=> ADP + Orthophosphate + 5'-Phosphoribosylglycinamide (R04144, EC 6.3.4.13). Catalysed by phosphoribosylamine---glycine ligase: purD (ACETAC_08695).
* 5'-Phosphoribosylglycinamide <=> 5'-Phosphoribosyl-N-formylglycinamide. 10-Formyltetrahydrofolate + 5'-Phosphoribosylglycinamide <=> Tetrahydrofolate + 5'-Phosphoribosyl-N-formylglycinamide (R04325, EC 2.1.2.2). Catalysed by phosphoribosylglycinamide formyltransferase 1: ACETAC_08705.
* 5'-Phosphoribosyl-N-formylglycinamide <=> 2-(Formamido)-N1-(5'-phosphoribosyl)acetamidine. ATP + 5'-Phosphoribosyl-N-formylglycinamide + L-Glutamine + H2O <=> ADP + Orthophosphate + 2-(Formamido)-N1-(5'-phosphoribosyl)acetamidine + L-Glutamate (R04463, EC 6.3.5.3). Catalysed by phosphoribosylformylglycinamidine synthase: ACETAC_07705.
* 2-(Formamido)-N1-(5'-phosphoribosyl)acetamidine <=> Aminoimidazole ribotide. ATP + 2-(Formamido)-N1-(5'-phosphoribosyl)acetamidine <=> ADP + Orthophosphate + Aminoimidazole ribotide (R04208, EC 6.3.3.1). Catalysed by phosphoribosylformylglycinamidine cyclo-ligase: ACETAC_08710.
* 5-Carboxyamino-1-(5-phospho-D-ribosyl)imidazole <=> 1-(5-Phospho-D-ribosyl)-5-amino-4-imidazolecarboxylate (R07405, EC 5.4.99.18). Catalysed by 5-(carboxyamino)imidazole ribonucleotide mutase: purE (ACETAC_08725).
* 1-(5-Phospho-D-ribosyl)-5-amino-4-imidazolecarboxylate <=> 1-(5'-Phosphoribosyl)-5-amino-4-(N-succinocarboxamide)-imidazole. ATP + 1-(5-Phospho-D-ribosyl)-5-amino-4-imidazolecarboxylate + L-Aspartate <=> ADP + Orthophosphate + 1-(5'-Phosphoribosyl)-5-amino-4-(N-succinocarboxamide)-imidazole (R04591, EC 6.3.2.6). Catalysed by phosphoribosylaminoimidazole-succinocarboxamide synthase: ACETAC_08720.
* 1-(5'-Phosphoribosyl)-5-amino-4-(N-succinocarboxamide)-imidazole <=> 1-(5'-Phosphoribosyl)-5-amino-4-imidazolecarboxamide. 1-(5'-Phosphoribosyl)-5-amino-4-(N-succinocarboxamide)-imidazole <=> Fumarate + 1-(5'-Phosphoribosyl)-5-amino-4-imidazolecarboxamide (R04559, EC 4.3.2.2). Catalysed by adenylosuccinate lyase: ACETAC_05435.
* 1-(5'-Phosphoribosyl)-5-amino-4-imidazolecarboxamide <=> 1-(5'-Phosphoribosyl)-5-formamido-4-imidazolecarboxamide. 10-Formyltetrahydrofolate + 1-(5'-Phosphoribosyl)-5-amino-4-imidazolecarboxamide <=> Tetrahydrofolate + 1-(5'-Phosphoribosyl)-5-formamido-4-imidazolecarboxamide (R04560, EC 2.1.2.3). Catalysed by phosphoribosylaminoimidazolecarboxamide formyltransferase / IMP cyclohydrolase: purH.
* UDP-glucose <=> D-Glucose 1-phosphate. UTP + D-Glucose 1-phosphate <=> Diphosphate + UDP-glucose (R00289, EC 2.7.7.9). Catalysed by UTP--glucose-1-phosphate uridylyltransferase: galU (ACETAC_03810).
* Enzyme N6-(dihydrolipoyl)lysine + NAD+ <=> Enzyme N6-(lipoyl)lysine + NADH + H+ (R07618, EC 1.8.1.4). Catalysed by dihydrolipoyl dehydrogenase: lpdA.

Other genes on the map
* plsX (ACETAC_06955): phosphate acyltransferase PlsX [K03621; EC 2.3.1.274]

The pathway described above: Biosynthesis of secondary metabolites - Aceticella autotrophica
KEGG pathway aaut01110

Modules complete in this genome
* Valine/isoleucine biosynthesis, pyruvate => valine / 2-oxobutanoate => isoleucine (M00019)
* Cysteine biosynthesis, serine => cysteine (M00021)
* Shikimate pathway, phosphoenolpyruvate + erythrose-4P => chorismate (M00022)
* Tryptophan biosynthesis, chorismate => tryptophan (M00023)
* Histidine biosynthesis, PRPP => histidine (M00026)
* Threonine biosynthesis, aspartate => homoserine => threonine (M00018)
* Leucine biosynthesis, 2-oxoisovalerate => 2-oxoisocaproate (M00432)
* dTDP-L-Rha biosynthesis, Glc-1P => dTDP-L-Rha (M00793)
